One subsystem of Path2Models BMID000000141495, a genome-scale metabolic model of Bifidobacterium animalis subsp. lactis (strain BB-12): 3 reactions and 4 genes.
The model assigns no subsystems; reactions are grouped by the KEGG pathway of their KEGG reaction, so a group may be only a fragment of its pathway. Arrows are two-way because the pipeline did not curate directions.

- H2O + lactosyl-N-acylsphingosine <-> D-galactosyl-N-acylsphingosine + D-galactopyranose in the intracellular. Digalactosylceramide galactohydrolase (EC 3.2.1.22), encoded by BIF_00525 or BIF_01624.
- H2O + beta-D-glucosyl-(1<->1)-ceramide <-> N-acylsphingosine + D-glucopyranose in the intracellular. D-Glucosyl-N-acylsphingosine glucohydrolase (EC 3.2.1.45, 3.2.1.62), encoded by BIF_01487 or BIF_01558.
- H(+) + UDP + beta-D-glucosyl-(1<->1)-ceramide <-> N-acylsphingosine + UDP-D-glucose(2-) in the intracellular. UDP-glucose:N-acylsphingosine D-glucosyltransferase (EC 2.4.1.80), encoded by BIF_01487 or BIF_01558.

Genes: BIF_00525, BIF_01624, BIF_01487, BIF_01558

Subsystem: Sphingolipid metabolism